acIB-AMD-6_SEED_model (joshamilton/Hamilton_acI_2017): Nicotinate and nicotinamide metabolism
Organism: an organism or community that the file does not name
3 reactions and 4 genes.
The model file names no subsystems; reactions are grouped by the subsystem or pathway that their identifiers have in BiGG, VMH, KEGG or MetaCyc, so a group may be only a fragment of its pathway.

1. Nicotinate D-ribonucleoside:orthophosphate ribosyltransferase, EC 2.4.2.1
   Nicotinate D-ribonucleoside + Phosphate <=> Ribose 1-phosphate + Niacin  (cytosol_0)
   Genes: acIB-AMD-6_CDS_578

2. N-Ribosylnicotinamide:orthophosphate ribosyltransferase, EC 2.4.2.1
   Phosphate + N-Ribosylnicotinamide <=> Ribose 1-phosphate + Nicotinamide  (cytosol_0)
   Genes: acIB-AMD-6_CDS_578

3. NADPH:NAD+ oxidoreductase (B-specific), EC 1.6.1.2
   NAD + NADPH <=> NADP + NADH  (cytosol_0)
   Genes: (acIB-AMD-6_CDS_1034 or acIB-AMD-6_CDS_1033) or acIB-AMD-6_CDS_1032

Genes: acIB-AMD-6_CDS_578, acIB-AMD-6_CDS_1034, acIB-AMD-6_CDS_1033, acIB-AMD-6_CDS_1032